Microbial metabolism in diverse environments - Mycolicibacterium diernhoferi (part 2 of 3)
KEGG pathway mdf01120
Organism: Mycolicibacterium diernhoferi (Prokaryotes > Bacteria > Actinomycetota > Mycolicibacterium)
The steps and any description are KEGG's general ones. This genome's genes are matched to them by orthology.

Further reactions
* 2-Oxo-2,3-dihydrofuran-5-acetate <=> 3-Oxoadipate. 2-Oxo-2,3-dihydrofuran-5-acetate + H2O <=> 3-Oxoadipate (R02991, EC 3.1.1.24). Catalysed by 3-oxoadipate enol-lactonase / 4-carboxymuconolactone decarboxylase: K0O62_03410.
* Benzyl alcohol <=> Benzaldehyde. Benzyl alcohol + NAD+ <=> Benzaldehyde + NADH + H+ (R01763, EC 1.1.1.90). Catalysed by aryl-alcohol dehydrogenase: K0O62_08855.
* (Z)-But-2-ene-1,2,3-tricarboxylate <=> (2S,3R)-3-Hydroxybutane-1,2,3-tricarboxylate. (2S,3R)-3-Hydroxybutane-1,2,3-tricarboxylate <=> (Z)-But-2-ene-1,2,3-tricarboxylate + H2O (R04425, EC 4.2.1.99). Catalysed by aconitate hydratase A / 2-methylisocitrate dehydratase: acnA.
* (S)-Malate <=> Oxaloacetate. (S)-Malate + Quinone <=> Oxaloacetate + Hydroquinone (R00361, EC 1.1.5.4). Catalysed by malate dehydrogenase (quinone): mqo (K0O62_11780), mqo (K0O62_17550).
* Nitric oxide <=> Nitrous oxide. 2 Nitric oxide + 2 Ferrocytochrome c + 2 H+ <=> Nitrous oxide + 2 Ferricytochrome c + H2O (R00294, EC 1.7.2.5). Catalysed by nitric oxide reductase subunit B: K0O62_03140.
* Acetaldehyde <=> Acetate. Acetaldehyde + NAD+ + H2O <=> Acetate + NADH + H+ (R00710, EC 1.2.1.3). Catalysed by aldehyde dehydrogenase (NAD+): K0O62_01210, K0O62_01915, K0O62_05635, K0O62_06800, K0O62_08225, K0O62_09855, K0O62_11205, K0O62_11505, K0O62_15880, K0O62_16080, K0O62_18985, K0O62_20445, K0O62_21545, K0O62_25055, K0O62_27350, K0O62_28330.
* Acetate <=> Acetyl-CoA. ATP + Acetate + CoA <=> ADP + Acetyl-CoA + Orthophosphate (R00229, EC 6.2.1.13). Catalysed by acetate---CoA ligase (ADP-forming): K0O62_05000.
* Acetaldehyde <=> Acetate. Acetaldehyde + NADP+ + H2O <=> Acetate + NADPH + H+ (R00711, EC 1.2.1.-). Catalysed by aldehyde dehydrogenase: K0O62_06650.
* Glycolate <=> Glyoxylate. Glycolate + Oxygen <=> Glyoxylate + Hydrogen peroxide (R00475, EC 1.1.3.15). Catalysed by glycolate dehydrogenase FAD-linked subunit: K0O62_21540.
* Glycolate <=> Glyoxylate. Glycolate + Acceptor <=> Glyoxylate + Reduced acceptor (R00476, EC 1.1.99.14). Catalysed by glycolate dehydrogenase FAD-linked subunit: K0O62_21540.
* Succinate + 2-Hydroxy-2,4-pentadienoate <=> 2-Hydroxy-6-oxonona-2,4-diene-1,9-dioate. 2-Hydroxy-2,4-pentadienoate + Succinate <=> 2-Hydroxy-6-oxonona-2,4-diene-1,9-dioate + H2O (R02603, EC 3.7.1.14). Catalysed by 2-hydroxy-6-oxonona-2,4-dienedioate hydrolase: K0O62_20775.
* (S)-Malate <=> Glyoxylate. (S)-Malate + CoA <=> Acetyl-CoA + H2O + Glyoxylate (R00472, EC 2.3.3.9). Catalysed by malate synthase: K0O62_16195.
* Pyruvate <=> Phosphoenolpyruvate. ATP + Pyruvate <=> ADP + Phosphoenolpyruvate (R00200, EC 2.7.1.40). Catalysed by pyruvate kinase: pyk (K0O62_17525).
* Phosphoenolpyruvate <=> Enolpyruvoyl-2-diphospho-5'-guanosine. Phosphoenolpyruvate + GTP <=> Enolpyruvoyl-2-diphospho-5'-guanosine + Diphosphate (R12646, EC 2.7.7.105). Catalysed by 2-phospho-L-lactate/phosphoenolpyruvate guanylyltransferase: cofC.
* Enolpyruvoyl-2-diphospho-5'-guanosine + 7,8-Didemethyl-8-hydroxy-5-deazariboflavin <=> Dehydro coenzyme F420-0. Enolpyruvoyl-2-diphospho-5'-guanosine + 7,8-Didemethyl-8-hydroxy-5-deazariboflavin <=> GMP + Dehydro coenzyme F420-0 (R12648, EC 2.7.8.28). Catalysed by LPPG:FO 2-phospho-L-lactate transferase: cofD.
* Dehydro coenzyme F420-0 <=> Coenzyme F420-0. Coenzyme F420-0 + FMN <=> Dehydro coenzyme F420-0 + Reduced FMN (R12720, EC 1.3.8.17). Catalysed by dehydro coenzyme F420 reductase / coenzyme F420-0:L-glutamate ligase / coenzyme F420-1:gamma-L-glutamate ligase: K0O62_07960.
* Pyruvate <=> Acetyl-CoA. Pyruvate + CoA + NAD+ <=> Acetyl-CoA + CO2 + NADH + H+ (R00209, EC 1.2.1.104). Catalysed by pyruvate dehydrogenase E1 component: aceE (K0O62_18240); dihydrolipoyl dehydrogenase: lpdA (K0O62_03325), lpdA (K0O62_04120); pyruvate dehydrogenase E2 component (dihydrolipoyllysine-residue acetyltransferase): sucB (K0O62_17970).
* Succinate semialdehyde <=> Succinate. Succinate semialdehyde + NAD+ + H2O <=> Succinate + NADH + H+ (R00713, EC 1.2.1.16). Catalysed by succinate-semialdehyde dehydrogenase / glutarate-semialdehyde dehydrogenase: K0O62_00570, K0O62_02290, K0O62_08630, K0O62_23710.
* Succinate semialdehyde <=> Succinate. Succinate semialdehyde + NADP+ + H2O <=> Succinate + NADPH + H+ (R00714, EC 1.2.1.16, 1.2.1.79). Catalysed by succinate-semialdehyde dehydrogenase / glutarate-semialdehyde dehydrogenase: K0O62_00570, K0O62_02290, K0O62_08630, K0O62_23710.
* (S)-3-Hydroxybutanoyl-CoA <=> Acetoacetyl-CoA. (S)-3-Hydroxybutanoyl-CoA + NADP+ <=> Acetoacetyl-CoA + NADPH + H+ (R01976, EC 1.1.1.157). Catalysed by 3-hydroxybutyryl-CoA dehydrogenase: K0O62_04155.
* Oxaloacetate <=> Phosphoenolpyruvate. GTP + Oxaloacetate <=> GDP + Phosphoenolpyruvate + CO2 (R00431, EC 4.1.1.32). Catalysed by phosphoenolpyruvate carboxykinase (GTP): K0O62_01770.
* Oxaloacetate <=> Phosphoenolpyruvate. ITP + Oxaloacetate <=> IDP + Phosphoenolpyruvate + CO2 (R00726, EC 4.1.1.32). Catalysed by phosphoenolpyruvate carboxykinase (GTP): K0O62_01770.
* Adipyl-CoA <=> 5-Carboxy-2-pentenoyl-CoA. Adipyl-CoA + FAD <=> 5-Carboxy-2-pentenoyl-CoA + FADH2 (R06943, EC 1.3.99.-). Catalysed by acyl-CoA dehydrogenase: K0O62_09690.
* L-Glutamate <=> L-Glutamine. 2 L-Glutamate + NADP+ <=> L-Glutamine + 2-Oxoglutarate + NADPH + H+ (R00114, EC 1.4.1.13). Catalysed by glutamate synthase (NADPH) large chain: gltB; glutamate synthase (NADPH) small chain: K0O62_17530, K0O62_27880.
* L-Glutamate <=> 2-Oxoglutarate. L-Glutamate + NAD+ + H2O <=> 2-Oxoglutarate + Ammonia + NADH + H+ (R00243, EC 1.4.1.2). Catalysed by glutamate dehydrogenase: K0O62_19855, K0O62_26845.
* 2-Oxoglutarate <=> Succinyl-CoA. 2-Oxoglutarate + CoA + NAD+ <=> Succinyl-CoA + CO2 + NADH + H+ (R08549, EC 1.2.1.105). Catalysed by dihydrolipoyl dehydrogenase: lpdA; multifunctional 2-oxoglutarate metabolism enzyme: K0O62_21625.
* L-Glutamate <=> 4-Aminobutanoate. L-Glutamate <=> 4-Aminobutanoate + CO2 (R00261, EC 4.1.1.15). Catalysed by glutamate decarboxylase: K0O62_06940.
* 4-Aminobutanoate <=> Succinate semialdehyde. 4-Aminobutanoate + 2-Oxoglutarate <=> Succinate semialdehyde + L-Glutamate (R01648, EC 2.6.1.19). Catalysed by 4-aminobutyrate aminotransferase / (S)-3-amino-2-methylpropionate transaminase / 5-aminovalerate transaminase: gabT.
* L-Glutamate <=> L-Glutamyl-tRNA(Glu). tRNA(Glu) + L-Glutamate + ATP <=> L-Glutamyl-tRNA(Glu) + Diphosphate + AMP (R05578, EC 6.1.1.17). Catalysed by glutamyl-tRNA synthetase: gltX (K0O62_10700), gluQRS (K0O62_27075).
* L-Glutamyl-tRNA(Glu) <=> (S)-4-Amino-5-oxopentanoate. L-Glutamyl-tRNA(Glu) + NADPH + H+ <=> (S)-4-Amino-5-oxopentanoate + tRNA(Glu) + NADP+ (R04109, EC 1.2.1.70). Catalysed by glutamyl-tRNA reductase: K0O62_04400.
* (S)-4-Amino-5-oxopentanoate <=> 5-Aminolevulinate. 5-Aminolevulinate <=> (S)-4-Amino-5-oxopentanoate (R02272, EC 5.4.3.8). Catalysed by glutamate-1-semialdehyde 2,1-aminomutase: hemL (K0O62_04480), K0O62_25630.
* 5-Aminolevulinate <=> Porphobilinogen. 2 5-Aminolevulinate <=> Porphobilinogen + 2 H2O (R00036, EC 4.2.1.24). Catalysed by porphobilinogen synthase: hemB (K0O62_04415).
* Porphobilinogen <=> Hydroxymethylbilane. 4 Porphobilinogen + H2O <=> Hydroxymethylbilane + 4 Ammonia (R00084, EC 2.5.1.61). Catalysed by hydroxymethylbilane synthase: hemC (K0O62_04405).
* Hydroxymethylbilane <=> Uroporphyrinogen III. Hydroxymethylbilane <=> Uroporphyrinogen III + H2O (R03165, EC 4.2.1.75). Catalysed by uroporphyrinogen-III synthase: K0O62_02120; uroporphyrinogen III methyltransferase / synthase: K0O62_04410.
* Uroporphyrinogen III <=> Precorrin 2. 2 S-Adenosyl-L-methionine + Uroporphyrinogen III <=> 2 S-Adenosyl-L-homocysteine + Precorrin 2 (R03194, EC 2.1.1.107). Catalysed by uroporphyrin-III C-methyltransferase / precorrin-2 dehydrogenase / sirohydrochlorin ferrochelatase: cobA (K0O62_11805); uroporphyrinogen III methyltransferase / synthase: K0O62_04410.
* Precorrin 2 <=> Sirohydrochlorin. Precorrin 2 + NAD+ <=> Sirohydrochlorin + NADH + H+ (R03947, EC 1.3.1.76). Catalysed by uroporphyrin-III C-methyltransferase / precorrin-2 dehydrogenase / sirohydrochlorin ferrochelatase: cobA.
* Isocitrate <=> Glyoxylate. Isocitrate <=> Succinate + Glyoxylate (R00479, EC 4.1.3.1). Catalysed by isocitrate/methylisocitrate lyase: aceA (K0O62_04150), aceA (K0O62_16580).
* 3-Phospho-D-glycerate <=> 3-Phosphonooxypyruvate. 3-Phospho-D-glycerate + NAD+ <=> 3-Phosphonooxypyruvate + NADH + H+ (R01513, EC 1.1.1.95). Catalysed by D-3-phosphoglycerate dehydrogenase / 2-oxoglutarate reductase: serA (K0O62_10670).
* D-Fructose 6-phosphate <=> D-Erythrose 4-phosphate. D-Fructose 6-phosphate + Orthophosphate <=> Acetyl phosphate + D-Erythrose 4-phosphate + H2O (R00761, EC 4.1.2.22). Catalysed by xylulose-5-phosphate/fructose-6-phosphate phosphoketolase: K0O62_12705.
* D-Fructose 6-phosphate <=> D-Fructose 1,6-bisphosphate. Diphosphate + D-Fructose 6-phosphate <=> Orthophosphate + D-Fructose 1,6-bisphosphate (R00764, EC 2.7.1.90). Catalysed by ATP-dependent phosphofructokinase / diphosphate-dependent phosphofructokinase: K0O62_10615.
* D-Ribose 5-phosphate <=> 5-Phospho-alpha-D-ribose 1-diphosphate. ATP + D-Ribose 5-phosphate <=> AMP + 5-Phospho-alpha-D-ribose 1-diphosphate (R01049, EC 2.7.6.1). Catalysed by ribose-phosphate pyrophosphokinase: K0O62_23275.
* L-Serine <=> O-Acetyl-L-serine. L-Serine + Acetyl-CoA <=> O-Acetyl-L-serine + CoA (R00586, EC 2.3.1.30). Catalysed by serine O-acetyltransferase: K0O62_25510.
* Hydrogen sulfide + O-Acetyl-L-serine <=> Acetate + L-Cysteine. O-Acetyl-L-serine + Hydrogen sulfide <=> L-Cysteine + Acetate (R00897, EC 2.5.1.47). Catalysed by cysteine synthase: K0O62_26615.
* L-Serine <=> 5,10-Methylenetetrahydromethanopterin. L-Serine + 5,6,7,8-Tetrahydromethanopterin <=> 5,10-Methylenetetrahydromethanopterin + Glycine + H2O (R09099, EC 2.1.2.1). Catalysed by glycine hydroxymethyltransferase: K0O62_22485.
* 2-Phospho-D-glycerate <=> 3-Phospho-D-glycerate (R01518, EC 5.4.2.11). Catalysed by 2,3-bisphosphoglycerate-dependent phosphoglycerate mutase: K0O62_04255.
* alpha-D-Glucose 6-phosphate <=> beta-D-Fructose 6-phosphate (R02740, EC 5.3.1.9). Catalysed by glucose-6-phosphate isomerase: pgi.
* Homogentisate <=> 4-Maleylacetoacetate. Homogentisate + Oxygen <=> 4-Maleylacetoacetate (R02519, EC 1.13.11.5). Catalysed by homogentisate 1,2-dioxygenase: K0O62_09025.
* Benzene-1,2,4-triol <=> 2-Maleylacetate. Benzene-1,2,4-triol + Oxygen <=> 2-Maleylacetate (R03891, EC 1.13.11.37). Catalysed by hydroxyquinol 1,2-dioxygenase: K0O62_00410.
* Benzene-1,2,4-triol <=> 3-Hydroxy-cis,cis-muconate. Benzene-1,2,4-triol + Oxygen <=> 3-Hydroxy-cis,cis-muconate (R04061, EC 1.13.11.37). Catalysed by hydroxyquinol 1,2-dioxygenase: K0O62_00410.
* 2,3-Dihydroxybenzoate <=> Catechol. 2,3-Dihydroxybenzoate <=> Catechol + CO2 (R00821, EC 4.1.1.46). Catalysed by 2,3-dihydroxybenzoate decarboxylase: K0O62_21275.
* S-(Hydroxymethyl)glutathione <=> S-Formylglutathione. S-(Hydroxymethyl)glutathione + NAD+ <=> S-Formylglutathione + NADH + H+ (R06983, EC 1.1.1.284). Catalysed by S-(hydroxymethyl)glutathione dehydrogenase / alcohol dehydrogenase: K0O62_01560, K0O62_25090.
* Methylamine <=> N-Methyl-L-glutamate. Methylamine + L-Glutamate <=> Ammonia + N-Methyl-L-glutamate (R01586, EC 2.1.1.21). Catalysed by methylamine---glutamate N-methyltransferase subunit A: K0O62_26795; methylamine---glutamate N-methyltransferase subunit B: K0O62_26800; methylamine---glutamate N-methyltransferase subunit C: K0O62_00335, K0O62_11940, K0O62_26805.
* D-Gluconic acid <=> 6-Phospho-D-gluconate. ATP + D-Gluconic acid <=> ADP + 6-Phospho-D-gluconate (R01737, EC 2.7.1.12). Catalysed by gluconokinase: K0O62_17125.
* L-Aspartate 4-semialdehyde <=> (2S,4S)-4-Hydroxy-2,3,4,5-tetrahydrodipicolinate. L-Aspartate 4-semialdehyde + Pyruvate <=> (2S,4S)-4-Hydroxy-2,3,4,5-tetrahydrodipicolinate + H2O (R10147, EC 4.3.3.7). Catalysed by 4-hydroxy-tetrahydrodipicolinate synthase: dapA (K0O62_12035).
* Ectoine <=> 5-Hydroxyectoine. Ectoine + 2-Oxoglutarate + Oxygen <=> 5-Hydroxyectoine + Succinate + CO2 (R08050, EC 1.14.11.55). Catalysed by ectoine hydroxylase: thpD (K0O62_14465).
* Pimeloyl-CoA <=> 6-Carboxyhex-2-enoyl-CoA. Pimeloyl-CoA + NAD+ <=> 6-Carboxyhex-2-enoyl-CoA + NADH + H+ (R05311, EC 1.3.1.62). Catalysed by pimeloyl-CoA dehydrogenase small subunit: K0O62_09660.
* 3-Hydroxypimeloyl-CoA <=> 3-Oxopimeloyl-CoA. 3-Hydroxypimeloyl-CoA + NAD+ <=> 3-Oxopimeloyl-CoA + NADH + H+ (R05305, EC 1.1.1.35). Catalysed by 3-hydroxyacyl-CoA dehydrogenase / enoyl-CoA hydratase / 3-hydroxybutyryl-CoA epimerase: K0O62_05025, K0O62_24485.
* 3-Oxopimeloyl-CoA <=> Glutaryl-CoA. 3-Oxopimeloyl-CoA + CoA <=> Glutaryl-CoA + Acetyl-CoA (R05586, EC 2.3.1.16). Catalysed by acetyl-CoA acyltransferase: K0O62_05555, K0O62_25755, K0O62_25830, K0O62_13075, K0O62_20620, K0O62_22215, K0O62_22860.
* Dimethylamine <=> Methylamine. Dimethylamine + H2O + Electron-transferring flavoprotein <=> Methylamine + Formaldehyde + Reduced electron-transferring flavoprotein (R01588, EC 1.5.8.1). Catalysed by dimethylamine/trimethylamine dehydrogenase: K0O62_08600.
* Trimethylamine <=> Dimethylamine. Trimethylamine + H2O + Electron-transferring flavoprotein <=> Dimethylamine + Formaldehyde + Reduced electron-transferring flavoprotein (R02511, EC 1.5.8.2). Catalysed by dimethylamine/trimethylamine dehydrogenase: K0O62_08600.
* Xanthine <=> Urate. Xanthine + NAD+ + H2O <=> Urate + NADH + H+ (R02103, EC 1.17.1.4). Catalysed by xanthine dehydrogenase YagR molybdenum-binding subunit: K0O62_03185; xanthine dehydrogenase YagS FAD-binding subunit: K0O62_03190; xanthine dehydrogenase YagT iron-sulfur-binding subunit: K0O62_03195.
* 5-Hydroxy-2-oxo-4-ureido-2,5-dihydro-1H-imidazole-5-carboxylate <=> (S)-Allantoin. 5-Hydroxy-2-oxo-4-ureido-2,5-dihydro-1H-imidazole-5-carboxylate <=> (S)-Allantoin + CO2 (R06604, EC 4.1.1.97). Catalysed by 2-oxo-4-hydroxy-4-carboxy-5-ureidoimidazoline decarboxylase: K0O62_26350.
* (S)-Allantoin <=> Allantoate. (S)-Allantoin + H2O <=> Allantoate (R02425, EC 3.5.2.5). Catalysed by allantoinase: puuE (K0O62_24610).
* Allantoate <=> (S)-Ureidoglycolate + Urea. Allantoate + H2O <=> (S)-Ureidoglycolate + Urea (R02422, EC 3.5.3.4). Catalysed by allantoicase: alc (K0O62_24605).
* Urea <=> HCO3- + Ammonia. Urea + 2 H2O <=> HCO3- + 2 Ammonia (R13420, EC 3.5.1.5). Catalysed by urease subunit alpha: K0O62_16135, ureC (K0O62_24570); urease subunit beta: K0O62_16140; urease subunit gamma: K0O62_16145; urease subunit gamma/beta: K0O62_24565.
* Ammonia <=> L-Glutamine. ATP + L-Glutamate + Ammonia <=> ADP + Orthophosphate + L-Glutamine (R00253, EC 6.3.1.2). Catalysed by glutamine synthetase: K0O62_02595, K0O62_02600, K0O62_11715, K0O62_14005, glnA (K0O62_18005), glnA (K0O62_18035), K0O62_19640, glnT (K0O62_26790).
* (S)-Allantoin <=> (R)(-)-Allantoin (R03925, EC 5.1.99.3). Catalysed by allantoin racemase: K0O62_24620.
* Acrylic acid <=> Acrylamide. Acrylic acid + Ammonia <=> Acrylamide + H2O (R05551, EC 3.5.1.4). Catalysed by amidase: K0O62_11435, K0O62_18375, K0O62_18805, K0O62_24720.
* Acrylamide <=> Acrylonitrile. Acrylamide <=> Acrylonitrile + H2O (R05379, EC 4.2.1.84). Catalysed by nitrile hydratase subunit alpha: nthA (K0O62_00840); nitrile hydratase subunit beta: nthB (K0O62_00835).
* 3'-Phosphoadenylyl sulfate <=> Adenylyl sulfate. 3'-Phosphoadenylyl sulfate + H2O <=> Adenylyl sulfate + Orthophosphate (R00508, EC 3.1.3.7). Catalysed by 3'(2'), 5'-bisphosphate nucleotidase: K0O62_14325, K0O62_21350; bifunctional oligoribonuclease and PAP phosphatase NrnA: K0O62_11855.
* O-Succinyl-L-homoserine + Hydrogen sulfide <=> L-Homocysteine + Succinate (R01288, EC 2.5.1.48, 2.5.1.-). Catalysed by cystathionine gamma-synthase: K0O62_22560; O-succinylhomoserine sulfhydrylase: K0O62_03620.
* Hydrogen sulfide <=> Polysulfide. n Hydrogen sulfide + n Quinone <=> Polysulfide + n Hydroquinone (R10152, EC 1.8.5.4). Catalysed by sulfide:quinone oxidoreductase: K0O62_26195.
* Thiosulfate <=> Sulfite. Thiosulfate + Cyanide ion <=> Sulfite + Thiocyanate (R01931, EC 2.8.1.1). Catalysed by thiosulfate/3-mercaptopyruvate sulfurtransferase: K0O62_02465, K0O62_02470, K0O62_02545, K0O62_07790, K0O62_24820.
* D-Glucose 1-phosphate <=> UDP-glucose. UTP + D-Glucose 1-phosphate <=> Diphosphate + UDP-glucose (R00289, EC 2.7.7.9). Catalysed by UTP--glucose-1-phosphate uridylyltransferase: K0O62_23475.
* UDP-glucose <=> UDP-glucuronate. UDP-glucose + H2O + 2 NAD+ <=> UDP-glucuronate + 2 NADH + 2 H+ (R00286, EC 1.1.1.22). Catalysed by UDPglucose 6-dehydrogenase: K0O62_13940, K0O62_25685.
* O-Phospho-L-serine <=> L-Serine. O-Phospho-L-serine + H2O <=> L-Serine + Orthophosphate (R00582, EC 3.1.3.3). Catalysed by phosphoserine phosphatase: serB (K0O62_10425).
* Ethanol <=> Acetaldehyde. Ethanol + NADP+ <=> Acetaldehyde + NADPH + H+ (R00746, EC 1.1.1.2). Catalysed by alcohol dehydrogenase (NADP+): K0O62_10405.
* Ethanol <=> Acetaldehyde. Ethanol + NAD+ <=> Acetaldehyde + NADH + H+ (R00754, EC 1.1.1.1). Catalysed by S-(hydroxymethyl)glutathione dehydrogenase / alcohol dehydrogenase: K0O62_01560, K0O62_25090; alcohol dehydrogenase, propanol-preferring: K0O62_06470, adhP (K0O62_06655).
* D-Fructose 1-phosphate <=> Glycerone phosphate. D-Fructose 1-phosphate <=> Glycerone phosphate + D-Glyceraldehyde (R02568, EC 4.1.2.13). Catalysed by fructose-bisphosphate aldolase, class II: fbaA.
* alpha-D-Glucose <=> beta-D-Glucose (R01602, EC 5.1.3.3). Catalysed by aldose 1-epimerase: K0O62_03425, K0O62_08425.
* beta-D-Glucose <=> beta-D-Glucose 6-phosphate. ATP + beta-D-Glucose <=> ADP + beta-D-Glucose 6-phosphate (R01600, EC 2.7.1.2). Catalysed by glucokinase: K0O62_05515.
* beta-D-Glucose <=> beta-D-Glucose 6-phosphate. Polyphosphate + beta-D-Glucose <=> Polyphosphate + beta-D-Glucose 6-phosphate (R02187, EC 2.7.1.63). Catalysed by polyphosphate glucokinase: K0O62_12400.
* alpha-D-Glucose <=> alpha-D-Glucose 6-phosphate. ATP + alpha-D-Glucose <=> ADP + alpha-D-Glucose 6-phosphate (R01786, EC 2.7.1.2). Catalysed by glucokinase: K0O62_05515.
* alpha-D-Glucose <=> alpha-D-Glucose 6-phosphate. Polyphosphate + alpha-D-Glucose <=> Polyphosphate + alpha-D-Glucose 6-phosphate (R02189, EC 2.7.1.63). Catalysed by polyphosphate glucokinase: K0O62_12400.
* D-Glucose 1-phosphate <=> alpha-D-Glucose 6-phosphate (R00959, EC 5.4.2.2). Catalysed by phosphoglucomutase: pgm (K0O62_09600).
* Butanal <=> Butanoyl-CoA. Butanal + CoA + NAD+ <=> Butanoyl-CoA + NADH + H+ (R01172, EC 1.2.1.10). Catalysed by acetaldehyde dehydrogenase: K0O62_25475.
* myo-Inositol <=> 2,4,6/3,5-Pentahydroxycyclohexanone. myo-Inositol + NAD+ <=> 2,4,6/3,5-Pentahydroxycyclohexanone + NADH + H+ (R01183, EC 1.1.1.18). Catalysed by myo-inositol 2-dehydrogenase / D-chiro-inositol 1-dehydrogenase: K0O62_19555, K0O62_19625.
* 2,4,6/3,5-Pentahydroxycyclohexanone <=> 3D-3,5/4-Trihydroxycyclohexane-1,2-dione. 2,4,6/3,5-Pentahydroxycyclohexanone <=> 3D-3,5/4-Trihydroxycyclohexane-1,2-dione + H2O (R02782, EC 4.2.1.44). Catalysed by inosose dehydratase: K0O62_19560, K0O62_19620.
* 3D-3,5/4-Trihydroxycyclohexane-1,2-dione <=> 5-Deoxy-D-glucuronate. 3D-3,5/4-Trihydroxycyclohexane-1,2-dione + H2O <=> 5-Deoxy-D-glucuronate (R08603, EC 3.7.1.22). Catalysed by 3D-(3,5/4)-trihydroxycyclohexane-1,2-dione acylhydrolase (decyclizing): iolD (K0O62_19615).
* 5-Deoxy-D-glucuronate <=> 2-Deoxy-5-keto-D-gluconic acid (R08503, EC 5.3.1.30). Catalysed by 5-deoxy-glucuronate isomerase: iolB (K0O62_19610).
* 2-Deoxy-5-keto-D-gluconic acid <=> 2-Deoxy-5-keto-D-gluconic acid 6-phosphate. 2-Deoxy-5-keto-D-gluconic acid + ATP <=> 2-Deoxy-5-keto-D-gluconic acid 6-phosphate + ADP (R05661, EC 2.7.1.92). Catalysed by 5-dehydro-2-deoxygluconokinase: iolC (K0O62_19600).
* Benzoyl phosphate <=> Benzoate. Benzoyl phosphate + H2O <=> Benzoate + Orthophosphate (R01421, EC 3.6.1.7). Catalysed by acylphosphatase: K0O62_10955.
* Cholesterol <=> Cholest-4-en-3-one. Cholesterol + Oxygen <=> Cholest-4-en-3-one + Hydrogen peroxide (R01459, EC 1.1.3.6). Catalysed by cholesterol oxidase: K0O62_07085, K0O62_27580.
* Cholest-4-en-3-one <=> Delta4-Dafachronic acid. Cholest-4-en-3-one + 6 Reduced ferredoxin + 6 H+ + 3 Oxygen <=> Delta4-Dafachronic acid + 6 Oxidized ferredoxin + 4 H2O (R11357, EC 1.14.15.29). Catalysed by cholest-4-en-3-one 26-monooxygenase: K0O62_15485, K0O62_25025, K0O62_25750.
* Delta4-Dafachronic acid <=> (25S)-3-Oxocholest-4-en-26-oyl-CoA. ATP + Delta4-Dafachronic acid + CoA <=> AMP + Diphosphate + (25S)-3-Oxocholest-4-en-26-oyl-CoA (R10770, EC 6.2.1.42). Catalysed by 3-oxocholest-4-en-26-oate---CoA ligase: K0O62_09825, K0O62_09875, K0O62_25310.
* (25S)-3-Oxocholest-4-en-26-oyl-CoA <=> 3-Oxocholest-4,24-dien-26-oyl-CoA. (25S)-3-Oxocholest-4-en-26-oyl-CoA + Acceptor <=> 3-Oxocholest-4,24-dien-26-oyl-CoA + Reduced acceptor (R13463, EC 1.3.99.-). Catalysed by 3-oxocholest-4-en-26-oyl-CoA dehydrogenase alpha subunit: K0O62_25265; 3-oxocholest-4-en-26-oyl-CoA dehydrogenase beta subunit: K0O62_25270.
* Cholest-4-en-3-one <=> (25R)-3-Oxocholest-4-en-26-oate. Cholest-4-en-3-one + 6 Reduced [2Fe-2S] ferredoxin + 3 Oxygen <=> (25R)-3-Oxocholest-4-en-26-oate + 6 Oxidized [2Fe-2S] ferredoxin + 4 H2O (R11361, EC 1.14.15.28). Catalysed by cholest-4-en-3-one 26-monooxygenase: K0O62_25325.
* (25R)-3-Oxocholest-4-en-26-oate <=> (25R)-3-Oxocholest-4-en-26-oyl-CoA. (25R)-3-Oxocholest-4-en-26-oate + ATP + CoA <=> (25R)-3-Oxocholest-4-en-26-oyl-CoA + AMP + Diphosphate (R13461, EC 6.2.1.42). Catalysed by 3-oxocholest-4-en-26-oate---CoA ligase: K0O62_09825, K0O62_09875, K0O62_25310.
* Pyridoxine <=> Pyridoxal. Pyridoxine + NADP+ <=> Pyridoxal + NADPH + H+ (R01708, EC 1.1.1.65). Catalysed by pyridoxine 4-dehydrogenase: K0O62_00715.
* Pyridoxamine <=> Pyridoxal. Pyridoxamine + H2O + Oxygen <=> Pyridoxal + Ammonia + Hydrogen peroxide (R01710, EC 1.4.3.5). Catalysed by pyridoxamine 5'-phosphate oxidase: pdxH (K0O62_24245).
* Pyridoxine <=> Pyridoxal. Pyridoxine + Oxygen <=> Pyridoxal + Hydrogen peroxide (R01711, EC 1.4.3.5). Catalysed by pyridoxamine 5'-phosphate oxidase: pdxH.
* L-Homoserine <=> O-Phospho-L-homoserine. ATP + L-Homoserine <=> ADP + O-Phospho-L-homoserine (R01771, EC 2.7.1.39). Catalysed by homoserine kinase: thrB (K0O62_21205).
* O-Phospho-L-homoserine <=> L-Threonine. O-Phospho-L-homoserine + H2O <=> L-Threonine + Orthophosphate (R01466, EC 4.2.3.1). Catalysed by threonine synthase: thrC (K0O62_21210).
* L-Threonine <=> Glycine. L-Threonine <=> Glycine + Acetaldehyde (R00751, EC 4.1.2.48). Catalysed by threonine aldolase: K0O62_27055.
* L-Homoserine <=> L-Aspartate 4-semialdehyde. L-Homoserine + NAD+ <=> L-Aspartate 4-semialdehyde + NADH + H+ (R01773, EC 1.1.1.3). Catalysed by homoserine dehydrogenase: K0O62_21215.
* L-Homoserine <=> L-Aspartate 4-semialdehyde. L-Homoserine + NADP+ <=> L-Aspartate 4-semialdehyde + NADPH + H+ (R01775, EC 1.1.1.3). Catalysed by homoserine dehydrogenase: K0O62_21215.
* L-Homoserine <=> O-Succinyl-L-homoserine. Succinyl-CoA + L-Homoserine <=> CoA + O-Succinyl-L-homoserine (R01777, EC 2.3.1.46). Catalysed by homoserine O-acetyltransferase/O-succinyltransferase: K0O62_07295.
* Androstenedione <=> Androsta-1,4-diene-3,17-dione. Androstenedione + Acceptor <=> Androsta-1,4-diene-3,17-dione + Reduced acceptor (R09884, EC 1.3.99.4). Catalysed by 3-oxosteroid 1-dehydrogenase: K0O62_15945, K0O62_15955, K0O62_20760, K0O62_25485.
* Androsta-1,4-diene-3,17-dione <=> 9alpha-Hydroxyandrosta-1,4-diene-3,17-dione. Androsta-1,4-diene-3,17-dione + 2 Reduced ferredoxin + 2 H+ + Oxygen <=> 9alpha-Hydroxyandrosta-1,4-diene-3,17-dione + 2 Oxidized ferredoxin + H2O (R09860, EC 1.14.15.30). Catalysed by 3-ketosteroid 9alpha-monooxygenase subunit A: K0O62_02770, K0O62_15940, K0O62_25360; 3-ketosteroid 9alpha-monooxygenase subunit B: K0O62_15775, K0O62_25980.
* 3-Hydroxy-9,10-secoandrosta-1,3,5(10)-triene-9,17-dione <=> 3,4-Dihydroxy-9,10-secoandrosta-1,3,5(10)-triene-9,17-dione. 3-Hydroxy-9,10-secoandrosta-1,3,5(10)-triene-9,17-dione + Reduced FMN + Oxygen <=> 3,4-Dihydroxy-9,10-secoandrosta-1,3,5(10)-triene-9,17-dione + FMN + H2O (R09819, EC 1.14.14.12). Catalysed by 3-hydroxy-9,10-secoandrosta-1,3,5(10)-triene-9,17-dione monooxygenase: K0O62_09040, K0O62_15780, K0O62_25975.
* 3,4-Dihydroxy-9,10-secoandrosta-1,3,5(10)-triene-9,17-dione <=> 3-Hydroxy-5,9,17-trioxo-4,5:9,10-disecoandrosta-1(10),2-dien-4-oate. 3,4-Dihydroxy-9,10-secoandrosta-1,3,5(10)-triene-9,17-dione + Oxygen <=> 3-Hydroxy-5,9,17-trioxo-4,5:9,10-disecoandrosta-1(10),2-dien-4-oate (R04597, EC 1.13.11.25). Catalysed by 3,4-dihydroxy-9,10-secoandrosta-1,3,5(10)-triene-9,17-dione 4,5-dioxygenase: bphC (K0O62_15785), K0O62_25965.
* Links 3-Hydroxy-5,9,17-trioxo-4,5:9,10-disecoandrosta-1(10),2-dien-4-oate and 3-[(3aS,4S,7aS)-7a-Methyl-1,5-dioxo-octahydro-1H-inden-4-yl]propanoate. 3-Hydroxy-5,9,17-trioxo-4,5:9,10-disecoandrosta-1(10),2-dien-4-oate + H2O <=> 3-[(3aS,4S,7aS)-7a-Methyl-1,5-dioxo-octahydro-1H-inden-4-yl]propanoate + (2Z,4Z)-2-Hydroxyhexa-2,4-dienoate (R09883, EC 3.7.1.17). Catalysed by 4,5:9,10-diseco-3-hydroxy-5,9,17-trioxoandrosta-1(10),2-diene-4-oate hydrolase: K0O62_25970.
